Carbon fixation in photosynthetic organisms in Mycoplasma gallisepticum CA06_2006.052-5-2P
Subsystem of Path2Models BMID000000142576, a genome-scale metabolic model of Mycoplasma gallisepticum CA06_2006.052-5-2P. It holds 11 reactions and 10 genes.
The model assigns no subsystems; reactions are grouped by the KEGG pathway of their KEGG reaction, so a group may be only a fragment of its pathway. Arrows are two-way because the pipeline did not curate directions.

- D-fructofuranose 1,6-bisphosphate(4-) <-> D-glyceraldehyde 3-phosphate + glycerone phosphate in the intracellular. D-fructose-1,6-bisphosphate D-glyceraldehyde-3-phosphate-lyase (glycerone-phosphate-forming) (EC 4.1.2.13), encoded by HFMG06CAA_5157. KEGG R01068, R01070.
- H(+) + NADH(2-) + 3-phosphonato-D-glyceroyl phosphate(4-) <-> D-glyceraldehyde 3-phosphate + NAD(+) + phosphate in the intracellular. D-glyceraldehyde-3-phosphate:NAD+ oxidoreductase (phosphorylating) (EC 1.2.1.12, 1.2.1.13, 1.2.1.59), encoded by HFMG06CAA_2308 or HFMG06CAA_4437. KEGG R01061.
- glycerone phosphate <-> D-glyceraldehyde 3-phosphate in the intracellular. D-glyceraldehyde-3-phosphate aldose-ketose-isomerase (EC 5.3.1.1), encoded by HFMG06CAA_4558. KEGG R01015.
- sedoheptulose 7-phosphate(2-) + D-glyceraldehyde 3-phosphate <-> D-xylulose 5-phosphate(2-) + D-ribose 5-phosphate in the intracellular. Sedoheptulose-7-phosphate:D-glyceraldehyde-3-phosphate glycolaldehyde transferase (EC 2.2.1.1), encoded by HFMG06CAA_0201 or HFMG06CAA_4497. KEGG R01641.
- D-ribulose 5-phosphate(2-) <-> D-ribose 5-phosphate in the intracellular. D-ribose-5-phosphate aldose-ketose-isomerase (EC 5.3.1.20, 5.3.1.6), encoded by HFMG06CAA_1046. KEGG R01056.
- D-xylulose 5-phosphate(2-) <-> D-ribulose 5-phosphate(2-) in the intracellular. D-Ribulose-5-phosphate 3-epimerase (EC 5.1.3.1), encoded by HFMG06CAA_5000. KEGG R01529.
- D-xylulose 5-phosphate(2-) + D-erythrose 4-phosphate(2-) <-> D-glyceraldehyde 3-phosphate + beta-D-fructofuranose 6-phosphate(2-) in the intracellular. D-Fructose 6-phosphate:D-glyceraldehyde-3-phosphate glycolaldehyde transferase (EC 2.2.1.1), encoded by HFMG06CAA_0201 or HFMG06CAA_4497. KEGG R01067, R01830.
- H(+) + 3-phosphonato-D-glyceroyl phosphate(4-) + NADPH <-> NADP(+) + D-glyceraldehyde 3-phosphate + phosphate in the intracellular. D-glyceraldehyde-3-phosphate:NADP+ oxidoreductase (phosphorylating) (EC 1.2.1.13, 1.2.1.59), encoded by HFMG06CAA_2308 or HFMG06CAA_4437. KEGG R01063.
- H2O + D-fructofuranose 1,6-bisphosphate(4-) <-> beta-D-fructofuranose 6-phosphate(2-) + phosphate in the intracellular. D-Fructose-1,6-bisphosphate 1-phosphohydrolase (EC 3.1.3.11), encoded by HFMG06CAA_3714. KEGG R00762, R04780.
- D-erythrose 4-phosphate(2-) + glycerone phosphate <-> sedoheptulose 1,7-bisphosphate(4-) in the intracellular. Sedoheptulose 1,7-bisphosphate D-glyceraldehyde-3-phosphate-lyase (EC 4.1.2.-, 4.1.2.13), encoded by HFMG06CAA_5157. KEGG R01829.
- 3-phosphonato-D-glyceroyl phosphate(4-) + ADP <-> 3-phospho-D-glycerate + ATP in the intracellular. ATP:3-phospho-D-glycerate 1-phosphotransferase (EC 2.7.2.3), encoded by HFMG06CAA_2314. KEGG R01512.